Folate biosynthesis in Helicobacter pylori 83
Subsystem of 585538.3 (emmamglass/Bacterial_Pathogens_GENRE_Database), a genome-scale metabolic model of Helicobacter pylori 83. It holds 19 reactions and 16 genes.
The model file names no subsystems; reactions are grouped by the subsystem or pathway that their identifiers have in BiGG, VMH, KEGG or MetaCyc, so a group may be only a fragment of its pathway.
Gene identifiers with a prefix, such as hpx:HMPREF0462_0350, appear to be sequence matches in KEGG and can belong to other species.

- L-Glutamine + Chorismate <=> ADC + L-Glutamate in the cytosol. Aminodeoxychorismate Synthase (EC 2.6.1.85), encoded by hpx:HMPREF0462_0350.
- Tetrahydrofolate + ATP + L-Glutamate <=> THF-L-glutamate + ADP + Phosphate + H+ in the cytosol. Folylpolyglutamate synthase (EC 6.3.2.17), encoded by hpx:HMPREF0462_1569.
- ATP + L-Glutamate <=> ADP + Phosphate + THF-L-glutamate in the cytosol. Tetrahydrofolyl-[Glu](n):L-glutamate gamma-ligase (ADP-forming) (EC 6.3.2.17), encoded by hpx:HMPREF0462_1569.
- Dihydropteroate + ATP + L-Glutamate => Dihydrofolate + ADP + Phosphate + H+ in the cytosol. 7,8-dihydrofolate synthetase (EC 6.3.2.12, 6.3.2.17), encoded by hpx:HMPREF0462_1569.
- ADC => Pyruvate + ABEE + H+ in the cytosol. Aminodeoxychorismate Lyase (EC 4.1.3.38), encoded by hpx:HMPREF0462_0350.
- 2-Amino-4-hydroxy-6-hydroxymethyl-7-8-dihydropteridinediphosphate + ABEE => PPi + Dihydropteroate in the cytosol. (2-amino-4-hydroxy-7,8-dihydropteridin-6-yl)methyl-diphosphate:4-aminobenzoate 2-amino-4-hydroxydihydropteridine-6-methenyltransferase (EC 2.5.1.15), encoded by hpx:HMPREF0462_1246.
- ABEE + 6-hydroxymethyl dihydropterin <=> H2O + Dihydropteroate in the cytosol. 2-Amino-4-hydroxy-6-hydroxymethyl-7,8-dihydropteridine:4- (EC 2.5.1.15), encoded by hpx:HMPREF0462_1246.
- GTP + H2O => Formamidopyrimidine nucleoside triphosphate + H+ in the cytosol. Gtp 8,9-Hydrolase (EC 3.5.4.16), encoded by wsu:WS2117 or hpx:HMPREF0462_1013 or hpo:HMPREF4655_21161.
- H2O + Formamidopyrimidine nucleoside triphosphate <=> Formate + 2,5-Diaminopyrimidine nucleoside triphosphate + H+ in the cytosol. Formamidopyrimidine Nucleoside Triphosphate Amidohydrolase (EC 3.5.4.16), encoded by wsu:WS2117 or hpx:HMPREF0462_1013 or hpo:HMPREF4655_21161.
- 2,5-Diaminopyrimidine nucleoside triphosphate <=> 2,5-Diamino-6-(5'-triphosphoryl-3',4'-trihydroxy-2'-oxopentyl)- amino-4-oxopyrimidine in the cytosol. 2,5-Diaminopyrimidine Nucleoside Triphosphate Mutase (EC 3.5.4.16), encoded by wsu:WS2117 or hpx:HMPREF0462_1013 or hpo:HMPREF4655_21161.
- 2,5-Diamino-6-(5'-triphosphoryl-3',4'-trihydroxy-2'-oxopentyl)- amino-4-oxopyrimidine => 7,8-Dihydroneopterin 3'-triphosphate + H2O in the cytosol. 2-Amino-4-Hydroxy-6-(Erythro-1,2,3-Trihydroxypropyl) Dihydropteridine Triphosphate Hydrolase (EC 3.5.4.16), encoded by wsu:WS2117 or hpx:HMPREF0462_1013 or hpo:HMPREF4655_21161.
- 7,8-Dihydroneopterin 3'-triphosphate <=> Triphosphate + 6-Pyruvoyltetrahydropterin in the cytosol. 2-Amino-4-Hydroxy-6-(Erythro-1,2,3-Trihydroxypropyl) Dihydropteridine Triphosphate Lyase (EC 4.2.3.12), encoded by hpx:HMPREF0462_0984 or hpye:HPOKI154_00385.
- H2O + 7,8-Dihydroneopterin 3'-triphosphate <=> 2-amino-4-oxo-3,4,5,6,7,8-hexahydropteridine-6-carboxylate + Acetaldehyde + H+ + Triphosphate in the cytosol. 7,8-Dihydroneopterin 3'-Triphosphate Acetaldehyde-Lyase (6-Carboxy-5,6,7,8-Tetrahydropterin And Triphosphate-Forming) (EC 4.1.2.50), encoded by hpx:HMPREF0462_0984 or hpye:HPOKI154_00385.
- H2O + 7,8-Dihydroneopterin 3'-triphosphate => Dihydroneopterin phosphate + PPi + H+ in the cytosol. Dihydroneopterin triphosphate pyrophosphatase (EC 3.6.1.-, 3.6.1.67), encoded by rev:HUE57_15185.
- H2O + GTP => 8-amino-2,12,12-trihydroxy-4,4a,5a,6,9,10,11,11a,12,12a-decahydro-[1,3,2]dioxaphosphinino[4',5':5,6]pyrano[3,2-g]pteridine 2-oxide + PPi + H+ in the cytosol. Molybdenum Cofactor Biosynthesis Protein 1 (EC 4.1.99.18), encoded by hpx:HMPREF0462_0640 or hpd:KHP_0559 or pfu:PF0090.
- Dihydroneopterin <=> Glycolaldehyde + 6-hydroxymethyl dihydropterin in the cytosol. Dihydroneopterin Aldolase (EC 4.1.2.25), encoded by hpx:HMPREF0462_1496.
- ATP + 6-hydroxymethyl dihydropterin <=> AMP + 2 H+ + 2-Amino-4-hydroxy-6-hydroxymethyl-7-8-dihydropteridinediphosphate in the cytosol. 2-amino-4-hydroxy-6-hydroxymethyldihydropteridine diphosphokinase (EC 2.7.6.3), encoded by hef:HPF16_0415.
- 2 NADP + Base Q <=> 7-Cyano-7-deazaguanine + 2 NADPH + 3 H+ in the cytosol. 7-Aminomethyl-7-Carbaguanine:Nadp+ Oxidoreductase (EC 1.7.1.13), encoded by hpx:HMPREF0462_1391.
- 2-amino-4-oxo-4,7-dihydro-3H-pyrrolo[2,3-d]pyrimidine-5-carboxylate + ATP + NH3 => H2O + ADP + Phosphate + H+ + 7-Cyano-7-deazaguanine in the cytosol. 7-carboxy-7-carbaguanine:ammonia ligase (ADP-forming) (EC 6.3.4.20), encoded by hpx:HMPREF0462_0699.

Genes: hpx:HMPREF0462_0350, wsu:WS2117, hpx:HMPREF0462_1013, hpo:HMPREF4655_21161, hpx:HMPREF0462_1569, hpx:HMPREF0462_0984, hpye:HPOKI154_00385, hpx:HMPREF0462_0640, hpd:KHP_0559, pfu:PF0090, hpx:HMPREF0462_1496, hpx:HMPREF0462_1246, hef:HPF16_0415, hpx:HMPREF0462_1391, hpx:HMPREF0462_0699, rev:HUE57_15185